Pathway: Biosynthesis of secondary metabolites - Tenacibaculum singaporense (part 1 of 2)
KEGG pathway tsig01110
Organism: Tenacibaculum singaporense (Prokaryotes > Bacteria > Bacteroidota > Tenacibaculum)
Genes are placed on KEGG's reference pathway by orthology. The organism may not use every step.
Class: Pathway map

[Valine/isoleucine biosynthesis, pyruvate => valine / 2-oxobutanoate => isoleucine (module M00019, complete in this genome)]
1) Pyruvate <=> (S)-2-Acetolactate. (S)-2-Acetolactate + CO2 <=> 2 Pyruvate (R00226, EC 2.2.1.6). Catalysed by acetolactate synthase I/II/III large subunit: ilvB (D6T69_11125); acetolactate synthase I/III small subunit: ilvN (D6T69_11120).
2) (S)-2-Acetolactate <=> 3-Hydroxy-3-methyl-2-oxobutanoic acid (R05071, EC 1.1.1.86). Catalysed by ketol-acid reductoisomerase: D6T69_11115.
3) 3-Hydroxy-3-methyl-2-oxobutanoic acid <=> (R)-2,3-Dihydroxy-3-methylbutanoate. (R)-2,3-Dihydroxy-3-methylbutanoate + NADP+ <=> 3-Hydroxy-3-methyl-2-oxobutanoic acid + NADPH + H+ (R04440, EC 1.1.1.86). Catalysed by ketol-acid reductoisomerase: D6T69_11115.
Alternative to steps 2-3: (S)-2-Acetolactate => (R)-2,3-Dihydroxy-3-methylbutanoate. (R)-2,3-Dihydroxy-3-methylbutanoate + NADP+ <=> (S)-2-Acetolactate + NADPH + H+ (R04439, EC 1.1.1.86). Catalysed by ketol-acid reductoisomerase: D6T69_11115.
4) (R)-2,3-Dihydroxy-3-methylbutanoate <=> 3-Methyl-2-oxobutanoic acid. (R)-2,3-Dihydroxy-3-methylbutanoate <=> 3-Methyl-2-oxobutanoic acid + H2O (R04441, EC 4.2.1.9). Catalysed by dihydroxy-acid dehydratase: ilvD (D6T69_11130).
5) 3-Methyl-2-oxobutanoic acid <=> L-Valine. L-Valine + 2-Oxoglutarate <=> 3-Methyl-2-oxobutanoic acid + L-Glutamate (R01214, EC 2.6.1.42). Catalysed by branched-chain amino acid aminotransferase: D6T69_11135, D6T69_12675, D6T69_15445.
6) New starting compound: 2-Oxobutanoate <=> (S)-2-Aceto-2-hydroxybutanoate. Pyruvate + 2-Oxobutanoate <=> (S)-2-Aceto-2-hydroxybutanoate + CO2 (R08648, EC 2.2.1.6). Catalysed by acetolactate synthase I/II/III large subunit: ilvB; acetolactate synthase I/III small subunit: ilvN.
7) (S)-2-Aceto-2-hydroxybutanoate <=> (R)-3-Hydroxy-3-methyl-2-oxopentanoate (R05069, EC 1.1.1.86). Catalysed by ketol-acid reductoisomerase: D6T69_11115.
8) (R)-3-Hydroxy-3-methyl-2-oxopentanoate <=> (R)-2,3-Dihydroxy-3-methylpentanoate. (R)-2,3-Dihydroxy-3-methylpentanoate + NADP+ <=> (R)-3-Hydroxy-3-methyl-2-oxopentanoate + NADPH + H+ (R05068, EC 1.1.1.86). Catalysed by ketol-acid reductoisomerase: D6T69_11115.
9) (R)-2,3-Dihydroxy-3-methylpentanoate <=> (S)-3-Methyl-2-oxopentanoic acid. (R)-2,3-Dihydroxy-3-methylpentanoate <=> (S)-3-Methyl-2-oxopentanoic acid + H2O (R05070, EC 4.2.1.9). Catalysed by dihydroxy-acid dehydratase: ilvD.
10) (S)-3-Methyl-2-oxopentanoic acid <=> L-Isoleucine. L-Isoleucine + 2-Oxoglutarate <=> (S)-3-Methyl-2-oxopentanoic acid + L-Glutamate (R02199, EC 2.6.1.42). Catalysed by branched-chain amino acid aminotransferase: D6T69_11135, D6T69_12675, D6T69_15445.

[Histidine biosynthesis, PRPP => histidine (module M00026, complete in this genome)]
1) 5-Phospho-alpha-D-ribose 1-diphosphate <=> 1-(5-Phospho-D-ribosyl)-ATP. 1-(5-Phospho-D-ribosyl)-ATP + Diphosphate <=> ATP + 5-Phospho-alpha-D-ribose 1-diphosphate (R01071, EC 2.4.2.17). Catalysed by ATP phosphoribosyltransferase: D6T69_10140.
2) 1-(5-Phospho-D-ribosyl)-ATP <=> Phosphoribosyl-AMP. 1-(5-Phospho-D-ribosyl)-ATP + H2O <=> Phosphoribosyl-AMP + Diphosphate (R04035, EC 3.6.1.31). Catalysed by phosphoribosyl-AMP cyclohydrolase / phosphoribosyl-ATP pyrophosphohydrolase: D6T69_10105.
3) Phosphoribosyl-AMP <=> 5-(5-Phospho-D-ribosylaminoformimino)-1-(5-phosphoribosyl)-imidazole-4-carboxamide. Phosphoribosyl-AMP + H2O <=> 5-(5-Phospho-D-ribosylaminoformimino)-1-(5-phosphoribosyl)-imidazole-4-carboxamide (R04037, EC 3.5.4.19). Catalysed by phosphoribosyl-AMP cyclohydrolase / phosphoribosyl-ATP pyrophosphohydrolase: D6T69_10105.
4) 5-(5-Phospho-D-ribosylaminoformimino)-1-(5-phosphoribosyl)-imidazole-4-carboxamide <=> N-(5'-Phospho-D-1'-ribulosylformimino)-5-amino-1-(5''-phospho-D-ribosyl)-4-imidazolecarboxamide (R04640, EC 5.3.1.16). Catalysed by phosphoribosylformimino-5-aminoimidazole carboxamide ribotide isomerase: hisA (D6T69_10115).
5) N-(5'-Phospho-D-1'-ribulosylformimino)-5-amino-1-(5''-phospho-D-ribosyl)-4-imidazolecarboxamide <=> D-erythro-1-(Imidazol-4-yl)glycerol 3-phosphate. N-(5'-Phospho-D-1'-ribulosylformimino)-5-amino-1-(5''-phospho-D-ribosyl)-4-imidazolecarboxamide + L-Glutamine <=> D-erythro-1-(Imidazol-4-yl)glycerol 3-phosphate + 1-(5'-Phosphoribosyl)-5-amino-4-imidazolecarboxamide + L-Glutamate (R04558, EC 4.3.2.10). Catalysed by imidazole glycerol-phosphate synthase subunit HisF: hisF (D6T69_10110); imidazole glycerol-phosphate synthase subunit HisH: hisH (D6T69_10120).
6) D-erythro-1-(Imidazol-4-yl)glycerol 3-phosphate <=> 3-(Imidazol-4-yl)-2-oxopropyl phosphate. D-erythro-1-(Imidazol-4-yl)glycerol 3-phosphate <=> 3-(Imidazol-4-yl)-2-oxopropyl phosphate + H2O (R03457, EC 4.2.1.19). Catalysed by imidazoleglycerol-phosphate dehydratase / histidinol-phosphatase: hisB (D6T69_10125).
7) 3-(Imidazol-4-yl)-2-oxopropyl phosphate <=> L-Histidinol phosphate. L-Histidinol phosphate + 2-Oxoglutarate <=> 3-(Imidazol-4-yl)-2-oxopropyl phosphate + L-Glutamate (R03243, EC 2.6.1.9). Catalysed by histidinol-phosphate aminotransferase: hisC (D6T69_10130).
8) L-Histidinol phosphate <=> L-Histidinol. L-Histidinol phosphate + H2O <=> L-Histidinol + Orthophosphate (R03013, EC 3.1.3.15). Catalysed by imidazoleglycerol-phosphate dehydratase / histidinol-phosphatase: hisB.
9) L-Histidinol <=> L-Histidinal. L-Histidinol + NAD+ <=> L-Histidinal + NADH + H+ (R03012, EC 1.1.1.23). Catalysed by histidinol dehydrogenase: hisD (D6T69_10135).
10) L-Histidinal <=> L-Histidine. L-Histidinal + H2O + NAD+ <=> L-Histidine + NADH + H+ (R01163, EC 1.1.1.23). Catalysed by histidinol dehydrogenase: hisD.

[Heme biosynthesis, plants and bacteria, glutamate => heme (module M00121, complete in this genome)]
1) L-Glutamate <=> L-Glutamyl-tRNA(Glu). tRNA(Glu) + L-Glutamate + ATP <=> L-Glutamyl-tRNA(Glu) + Diphosphate + AMP (R05578, EC 6.1.1.17). Catalysed by glutamyl-tRNA synthetase: D6T69_02560.
2) L-Glutamyl-tRNA(Glu) <=> (S)-4-Amino-5-oxopentanoate. L-Glutamyl-tRNA(Glu) + NADPH + H+ <=> (S)-4-Amino-5-oxopentanoate + tRNA(Glu) + NADP+ (R04109, EC 1.2.1.70). Catalysed by glutamyl-tRNA reductase: hemA (D6T69_07405).
3) (S)-4-Amino-5-oxopentanoate <=> 5-Aminolevulinate. 5-Aminolevulinate <=> (S)-4-Amino-5-oxopentanoate (R02272, EC 5.4.3.8). Catalysed by glutamate-1-semialdehyde 2,1-aminomutase: hemL (D6T69_07425).
4) 5-Aminolevulinate <=> Porphobilinogen. 2 5-Aminolevulinate <=> Porphobilinogen + 2 H2O (R00036, EC 4.2.1.24). Catalysed by porphobilinogen synthase: hemB (D6T69_07415).
5) Porphobilinogen <=> Hydroxymethylbilane. 4 Porphobilinogen + H2O <=> Hydroxymethylbilane + 4 Ammonia (R00084, EC 2.5.1.61). Catalysed by hydroxymethylbilane synthase: D6T69_07410.
6) Hydroxymethylbilane <=> Uroporphyrinogen III. Hydroxymethylbilane <=> Uroporphyrinogen III + H2O (R03165, EC 4.2.1.75). Catalysed by uroporphyrinogen-III synthase: D6T69_01540.
7) Uroporphyrinogen III <=> Coproporphyrinogen III. Uroporphyrinogen III <=> Coproporphyrinogen III + 4 CO2 (R03197, EC 4.1.1.37). Catalysed by uroporphyrinogen decarboxylase: hemE (D6T69_07430).
8) Coproporphyrinogen III <=> Protoporphyrinogen IX. Coproporphyrinogen III + Oxygen <=> Protoporphyrinogen IX + 2 CO2 + 2 H2O (R03220, EC 1.3.3.3). Catalysed by coproporphyrinogen III oxidase: D6T69_07445. Alternatively: Coproporphyrinogen III + 2 S-Adenosyl-L-methionine <=> Protoporphyrinogen IX + 2 CO2 + 2 L-Methionine + 2 5'-Deoxyadenosine (R06895, EC 1.3.98.3). Catalysed by oxygen-independent coproporphyrinogen III oxidase: hemN (D6T69_06490).
9) Protoporphyrinogen IX => Protoporphyrin. Protoporphyrinogen IX + 3 Acceptor <=> Protoporphyrin + 3 Reduced acceptor (R12605, EC 1.3.99.-). Catalysed by protoporphyrinogen IX oxidase: D6T69_07385.
10) Protoporphyrin <=> Heme. Protoporphyrin + Fe2+ <=> Heme + 2 H+ (R00310, EC 4.98.1.1). Catalysed by protoporphyrin/coproporphyrin ferrochelatase: D6T69_07390.

[Lysine biosynthesis, DAP aminotransferase pathway, aspartate => lysine (module M00527, complete in this genome)]
1) L-Aspartate <=> 4-Phospho-L-aspartate. ATP + L-Aspartate <=> ADP + 4-Phospho-L-aspartate (R00480, EC 2.7.2.4). Catalysed by aspartate kinase: D6T69_03495; bifunctional aspartokinase / homoserine dehydrogenase 1: D6T69_08780, D6T69_10445.
2) 4-Phospho-L-aspartate <=> L-Aspartate 4-semialdehyde. L-Aspartate 4-semialdehyde + Orthophosphate + NADP+ <=> 4-Phospho-L-aspartate + NADPH + H+ (R02291, EC 1.2.1.11). Catalysed by aspartate-semialdehyde dehydrogenase: D6T69_01995.
3) L-Aspartate 4-semialdehyde <=> (2S,4S)-4-Hydroxy-2,3,4,5-tetrahydrodipicolinate. L-Aspartate 4-semialdehyde + Pyruvate <=> (2S,4S)-4-Hydroxy-2,3,4,5-tetrahydrodipicolinate + H2O (R10147, EC 4.3.3.7). Catalysed by 4-hydroxy-tetrahydrodipicolinate synthase: D6T69_11995.
4) (2S,4S)-4-Hydroxy-2,3,4,5-tetrahydrodipicolinate <=> 2,3,4,5-Tetrahydrodipicolinate. 2,3,4,5-Tetrahydrodipicolinate + NAD+ + H2O <=> (2S,4S)-4-Hydroxy-2,3,4,5-tetrahydrodipicolinate + NADH + H+ (R04198, EC 1.17.1.8). Catalysed by 4-hydroxy-tetrahydrodipicolinate reductase: dapB (D6T69_11725). Alternatively: 2,3,4,5-Tetrahydrodipicolinate + NADP+ + H2O <=> (2S,4S)-4-Hydroxy-2,3,4,5-tetrahydrodipicolinate + NADPH + H+ (R04199, EC 1.17.1.8). Catalysed by 4-hydroxy-tetrahydrodipicolinate reductase: dapB.
5) 2,3,4,5-Tetrahydrodipicolinate <=> LL-2,6-Diaminoheptanedioate. LL-2,6-Diaminoheptanedioate + 2-Oxoglutarate <=> 2,3,4,5-Tetrahydrodipicolinate + L-Glutamate + H2O (R07613, EC 2.6.1.83). Catalysed by LL-diaminopimelate aminotransferase: D6T69_15600.
6) LL-2,6-Diaminoheptanedioate <=> meso-2,6-Diaminoheptanedioate (R02735, EC 5.1.1.7). Catalysed by diaminopimelate epimerase: D6T69_12050.
7) meso-2,6-Diaminoheptanedioate <=> L-Lysine. meso-2,6-Diaminoheptanedioate <=> L-Lysine + CO2 (R00451, EC 4.1.1.20). Catalysed by diaminopimelate decarboxylase: lysA (D6T69_10345).

[Tryptophan biosynthesis, chorismate => tryptophan (module M00023, complete in this genome)]
1) Chorismate <=> Anthranilate. Chorismate + Ammonia <=> Anthranilate + Pyruvate + H2O (R00985, EC 4.1.3.27). Catalysed by anthranilate synthase component I: D6T69_14830; anthranilate synthase component II: D6T69_14825. Alternatively: Chorismate + L-Glutamine <=> Anthranilate + Pyruvate + L-Glutamate (R00986, EC 4.1.3.27). Catalysed by anthranilate synthase component I: D6T69_14830; anthranilate synthase component II: D6T69_14825.
2) Anthranilate <=> N-(5-Phospho-D-ribosyl)anthranilate. N-(5-Phospho-D-ribosyl)anthranilate + Diphosphate <=> Anthranilate + 5-Phospho-alpha-D-ribose 1-diphosphate (R01073, EC 2.4.2.18). Catalysed by anthranilate phosphoribosyltransferase: trpD (D6T69_14820).
3) N-(5-Phospho-D-ribosyl)anthranilate <=> 1-(2-Carboxyphenylamino)-1-deoxy-D-ribulose 5-phosphate (R03509, EC 5.3.1.24). Catalysed by phosphoribosylanthranilate isomerase: D6T69_14810.
4) 1-(2-Carboxyphenylamino)-1-deoxy-D-ribulose 5-phosphate <=> Indoleglycerol phosphate. 1-(2-Carboxyphenylamino)-1-deoxy-D-ribulose 5-phosphate <=> Indoleglycerol phosphate + CO2 + H2O (R03508, EC 4.1.1.48). Catalysed by indole-3-glycerol phosphate synthase: trpC (D6T69_14815).
5) Indoleglycerol phosphate <=> L-Tryptophan. L-Serine + Indoleglycerol phosphate <=> L-Tryptophan + D-Glyceraldehyde 3-phosphate + H2O (R02722, EC 4.2.1.20). Catalysed by tryptophan synthase alpha chain: D6T69_14800; tryptophan synthase beta chain: trpB (D6T69_14805).

[Glyoxylate cycle (module M00012, complete in this genome)]
1) Acetyl-CoA + Oxaloacetate <=> Citrate. Citrate + CoA <=> Acetyl-CoA + H2O + Oxaloacetate (R00351, EC 2.3.3.1). Catalysed by citrate synthase: D6T69_13755.
2) Citrate <=> cis-Aconitate. Citrate <=> cis-Aconitate + H2O (R01325, EC 4.2.1.3). Catalysed by aconitate hydratase: D6T69_08510; aconitate hydratase 2 / 2-methylisocitrate dehydratase: D6T69_08505.
3) cis-Aconitate <=> Isocitrate. Isocitrate <=> cis-Aconitate + H2O (R01900, EC 4.2.1.3). Catalysed by aconitate hydratase: D6T69_08510; aconitate hydratase 2 / 2-methylisocitrate dehydratase: D6T69_08505.
4) Isocitrate <=> Glyoxylate. Isocitrate <=> Succinate + Glyoxylate (R00479, EC 4.1.3.1). Catalysed by isocitrate/methylisocitrate lyase: D6T69_11395.
5) Acetyl-CoA + Glyoxylate <=> (S)-Malate. (S)-Malate + CoA <=> Acetyl-CoA + H2O + Glyoxylate (R00472, EC 2.3.3.9). Catalysed by malate synthase: aceB (D6T69_11400).
6) (S)-Malate <=> Oxaloacetate. (S)-Malate + NAD+ <=> Oxaloacetate + NADH + H+ (R00342, EC 1.1.1.37). Catalysed by malate dehydrogenase: mdh (D6T69_14875).

[Threonine biosynthesis, aspartate => homoserine => threonine (module M00018, complete in this genome)]
1) L-Aspartate <=> 4-Phospho-L-aspartate. Reaction R00480 (D6T69_03495, D6T69_08780, D6T69_10445), as in step 1 of module M00527.
2) 4-Phospho-L-aspartate <=> L-Aspartate 4-semialdehyde. Reaction R02291 (D6T69_01995), as in step 2 of module M00527.
3) L-Aspartate 4-semialdehyde <=> L-Homoserine. L-Homoserine + NAD+ <=> L-Aspartate 4-semialdehyde + NADH + H+ (R01773, EC 1.1.1.3). Catalysed by bifunctional aspartokinase / homoserine dehydrogenase 1: D6T69_08780, D6T69_10445. Alternatively: L-Homoserine + NADP+ <=> L-Aspartate 4-semialdehyde + NADPH + H+ (R01775, EC 1.1.1.3). Catalysed by bifunctional aspartokinase / homoserine dehydrogenase 1: D6T69_08780, D6T69_10445.
4) L-Homoserine <=> O-Phospho-L-homoserine. ATP + L-Homoserine <=> ADP + O-Phospho-L-homoserine (R01771, EC 2.7.1.39). Catalysed by homoserine kinase: D6T69_10455.
5) O-Phospho-L-homoserine <=> L-Threonine. O-Phospho-L-homoserine + H2O <=> L-Threonine + Orthophosphate (R01466, EC 4.2.3.1). Catalysed by threonine synthase: D6T69_10460.

[Lycopene biosynthesis, geranylgeranyl-PP => lycopene (module M00097, complete in this genome)]
1) Geranylgeranyl diphosphate <=> Prephytoene diphosphate. 2 Geranylgeranyl diphosphate <=> Diphosphate + Prephytoene diphosphate (R02065, EC 2.5.1.32). Catalysed by 15-cis-phytoene synthase: D6T69_00315.
2) Prephytoene diphosphate <=> 15-cis-Phytoene. Prephytoene diphosphate <=> Diphosphate + 15-cis-Phytoene (R04218, EC 2.5.1.32). Catalysed by 15-cis-phytoene synthase: D6T69_00315.
3) 15-cis-Phytoene <=> 15,9'-dicis-Phytofluene. Reaction R09653. No gene is listed for this step.
4) 15,9'-dicis-Phytofluene <=> 9,15,9'-tricis-zeta-Carotene. Reaction R09654. No gene is listed for this step.
5) 9,15,9'-tricis-zeta-Carotene <=> 9,9'-dicis-zeta-Carotene. Reaction R09655. No gene is listed for this step.
6) 9,9'-dicis-zeta-Carotene <=> 7,9,9'-tricis-Neurosporene. Reaction R09656. No gene is listed for this step.
7) 7,9,9'-tricis-Neurosporene <=> 7,9,7',9'-tetracis-Lycopene. Reaction R09658. No gene is listed for this step.
8) 7,9,7',9'-tetracis-Lycopene <=> Lycopene. Reaction R07512. No gene is listed for this step.
9) From the product of step 2: 15-cis-Phytoene <=> all-trans-Phytofluene. 15-cis-Phytoene + Acceptor <=> all-trans-Phytofluene + Reduced acceptor (R09692, EC 1.3.99.28, 1.3.99.29, 1.3.99.31). Catalysed by phytoene desaturase: crtI (D6T69_00320).
10) all-trans-Phytofluene <=> all-trans-zeta-Carotene. all-trans-Phytofluene + Acceptor <=> all-trans-zeta-Carotene + Reduced acceptor (R04787, EC 1.3.99.28, 1.3.99.29, 1.3.99.31). Catalysed by phytoene desaturase: crtI.
11) all-trans-zeta-Carotene <=> all-trans-Neurosporene. all-trans-zeta-Carotene + Reduced acceptor + Oxygen <=> all-trans-Neurosporene + 2 H2O + Acceptor (R04798, EC 1.3.99.26, 1.3.99.28, 1.3.99.31). Catalysed by phytoene desaturase: crtI.
12) all-trans-Neurosporene <=> Lycopene. all-trans-Neurosporene + Reduced acceptor + Oxygen <=> Lycopene + Acceptor + 2 H2O (R04800, EC 1.3.99.26, 1.3.99.31). Catalysed by phytoene desaturase: crtI.

[Leucine biosynthesis, 2-oxoisovalerate => 2-oxoisocaproate (module M00432, complete in this genome)]
1) 3-Methyl-2-oxobutanoic acid + Acetyl-CoA <=> alpha-Isopropylmalate. alpha-Isopropylmalate + CoA <=> Acetyl-CoA + 3-Methyl-2-oxobutanoic acid + H2O (R01213, EC 2.3.3.13). Catalysed by 2-isopropylmalate synthase: D6T69_11240.
2) alpha-Isopropylmalate <=> (2R,3S)-3-Isopropylmalate. alpha-Isopropylmalate <=> 2-Isopropylmaleate + H2O (R03968, EC 4.2.1.33). Catalysed by 3-isopropylmalate/(R)-2-methylmalate dehydratase large subunit: leuC (D6T69_11235); 3-isopropylmalate/(R)-2-methylmalate dehydratase small subunit: leuD (D6T69_11230). Then: (2R,3S)-3-Isopropylmalate <=> 2-Isopropylmaleate + H2O (R04001, EC 4.2.1.33). Catalysed by 3-isopropylmalate/(R)-2-methylmalate dehydratase large subunit: leuC; 3-isopropylmalate/(R)-2-methylmalate dehydratase small subunit: leuD.
3) (2R,3S)-3-Isopropylmalate => 4-Methyl-2-oxopentanoate. (2R,3S)-3-Isopropylmalate + NAD+ <=> (2S)-2-Isopropyl-3-oxosuccinate + NADH + H+ (R04426, EC 1.1.1.85). Catalysed by 3-isopropylmalate dehydrogenase: leuB (D6T69_11225). Then: 4-Methyl-2-oxopentanoate + CO2 <=> (2S)-2-Isopropyl-3-oxosuccinate (R01652). Non-enzymatic.

[dTDP-L-Rha biosynthesis, Glc-1P => dTDP-L-Rha (module M00793, complete in this genome)]
1) D-Glucose 1-phosphate <=> dTDP-glucose. dTTP + D-Glucose 1-phosphate <=> Diphosphate + dTDP-glucose (R02328, EC 2.7.7.24). Catalysed by glucose-1-phosphate thymidylyltransferase: D6T69_02465, rfbA (D6T69_05740).
2) dTDP-glucose <=> dTDP-4-oxo-6-deoxy-D-glucose. dTDP-glucose <=> dTDP-4-oxo-6-deoxy-D-glucose + H2O (R06513, EC 4.2.1.46). Catalysed by dTDP-glucose 4,6-dehydratase: rfbB (D6T69_05750).
3) dTDP-4-oxo-6-deoxy-D-glucose <=> dTDP-4-dehydro-beta-L-rhamnose (R06514, EC 5.1.3.13). Catalysed by dTDP-4-dehydrorhamnose 3,5-epimerase: rfbC (D6T69_05745).
4) dTDP-4-dehydro-beta-L-rhamnose <=> dTDP-L-rhamnose. dTDP-L-rhamnose + NADP+ <=> dTDP-4-dehydro-beta-L-rhamnose + NADPH + H+ (R02777, EC 1.1.1.133). Catalysed by dTDP-4-dehydrorhamnose reductase: D6T69_06355.

[C10-C20 isoprenoid biosynthesis, bacteria (module M00364, complete in this genome)]
1) Dimethylallyl diphosphate + Isopentenyl diphosphate <=> Geranyl diphosphate. Dimethylallyl diphosphate + Isopentenyl diphosphate <=> Diphosphate + Geranyl diphosphate (R01658, EC 2.5.1.1). Catalysed by geranylgeranyl diphosphate synthase, type II: D6T69_00635.
2) Geranyl diphosphate + Isopentenyl diphosphate <=> trans,trans-Farnesyl diphosphate. Geranyl diphosphate + Isopentenyl diphosphate <=> Diphosphate + trans,trans-Farnesyl diphosphate (R02003, EC 2.5.1.10). Catalysed by geranylgeranyl diphosphate synthase, type II: D6T69_00635.
3) trans,trans-Farnesyl diphosphate + Isopentenyl diphosphate <=> Geranylgeranyl diphosphate. trans,trans-Farnesyl diphosphate + Isopentenyl diphosphate <=> Diphosphate + Geranylgeranyl diphosphate (R02061, EC 2.5.1.29). Catalysed by geranylgeranyl diphosphate synthase, type II: D6T69_00635.

[Riboflavin biosynthesis, plants and bacteria, GTP => riboflavin/FMN/FAD (module M00125, partly present)]
1) GTP <=> 2,5-Diamino-6-(5-phospho-D-ribosylamino)pyrimidin-4(3H)-one. GTP + 4 H2O <=> Formate + 2,5-Diamino-6-(5-phospho-D-ribosylamino)pyrimidin-4(3H)-one + 2 Orthophosphate (R00425, EC 3.5.4.25). Catalysed by 3,4-dihydroxy 2-butanone 4-phosphate synthase / GTP cyclohydrolase II: ribB (D6T69_12275).
2) 2,5-Diamino-6-(5-phospho-D-ribosylamino)pyrimidin-4(3H)-one <=> 5-Amino-6-(5'-phosphoribosylamino)uracil. 2,5-Diamino-6-(5-phospho-D-ribosylamino)pyrimidin-4(3H)-one + H2O <=> 5-Amino-6-(5'-phosphoribosylamino)uracil + Ammonia (R03459, EC 3.5.4.26). Catalysed by diaminohydroxyphosphoribosylaminopyrimidine deaminase / 5-amino-6-(5-phosphoribosylamino)uracil reductase: ribD (D6T69_09775).
3) 5-Amino-6-(5'-phosphoribosylamino)uracil <=> 5-Amino-6-(5'-phospho-D-ribitylamino)uracil. 5-Amino-6-(5'-phospho-D-ribitylamino)uracil + NADP+ <=> 5-Amino-6-(5'-phosphoribosylamino)uracil + NADPH + H+ (R03458, EC 1.1.1.193). Catalysed by diaminohydroxyphosphoribosylaminopyrimidine deaminase / 5-amino-6-(5-phosphoribosylamino)uracil reductase: ribD.
4) 5-Amino-6-(5'-phospho-D-ribitylamino)uracil <=> 5-Amino-6-(1-D-ribitylamino)uracil. Reaction R07280. No gene is listed for this step.
5) New starting compound: D-Ribulose 5-phosphate <=> L-3,4-Dihydroxybutan-2-one 4-phosphate. D-Ribulose 5-phosphate <=> L-3,4-Dihydroxybutan-2-one 4-phosphate + Formate (R07281, EC 4.1.99.12). Catalysed by 3,4-dihydroxy 2-butanone 4-phosphate synthase / GTP cyclohydrolase II: ribB.
6) 5-Amino-6-(1-D-ribitylamino)uracil + L-3,4-Dihydroxybutan-2-one 4-phosphate <=> 6,7-Dimethyl-8-(D-ribityl)lumazine. 5-Amino-6-(1-D-ribitylamino)uracil + L-3,4-Dihydroxybutan-2-one 4-phosphate <=> 6,7-Dimethyl-8-(D-ribityl)lumazine + 2 H2O + Orthophosphate (R04457, EC 2.5.1.78). Catalysed by 6,7-dimethyl-8-ribityllumazine synthase: D6T69_13400.
7) 6,7-Dimethyl-8-(D-ribityl)lumazine <=> Riboflavin. 2 6,7-Dimethyl-8-(D-ribityl)lumazine <=> Riboflavin + 5-Amino-6-(1-D-ribitylamino)uracil (R00066, EC 2.5.1.9). Catalysed by riboflavin synthase: D6T69_00775.
8) Riboflavin <=> FMN. ATP + Riboflavin <=> ADP + FMN (R00549, EC 2.7.1.26). Catalysed by riboflavin kinase / FMN adenylyltransferase: D6T69_03350.
9) FMN <=> FAD. ATP + FMN <=> Diphosphate + FAD (R00161, EC 2.7.7.2). Catalysed by riboflavin kinase / FMN adenylyltransferase: D6T69_03350.

[Menaquinone biosynthesis, chorismate (+ polyprenyl-PP) => menaquinol (module M00116, partly present)]
1) Chorismate <=> Isochorismate (R01717, EC 5.4.4.2). Catalysed by isochorismate synthase: D6T69_12820.
2) Isochorismate <=> 2-Succinyl-5-enolpyruvyl-6-hydroxy-3-cyclohexene-1-carboxylate. Isochorismate + 2-Oxoglutarate <=> 2-Succinyl-5-enolpyruvyl-6-hydroxy-3-cyclohexene-1-carboxylate + CO2 (R08165, EC 2.2.1.9). Catalysed by 2-succinyl-5-enolpyruvyl-6-hydroxy-3-cyclohexene-1-carboxylate synthase: menD (D6T69_13105).
3) 2-Succinyl-5-enolpyruvyl-6-hydroxy-3-cyclohexene-1-carboxylate <=> (1R,6R)-6-Hydroxy-2-succinylcyclohexa-2,4-diene-1-carboxylate. Reaction R08166. No gene is listed for this step.
4) (1R,6R)-6-Hydroxy-2-succinylcyclohexa-2,4-diene-1-carboxylate <=> 2-Succinylbenzoate. Reaction R04031. No gene is listed for this step.
5) 2-Succinylbenzoate <=> 2-Succinylbenzoyl-CoA. ATP + 2-Succinylbenzoate + CoA <=> AMP + Diphosphate + 2-Succinylbenzoyl-CoA (R04030, EC 6.2.1.26). Catalysed by o-succinylbenzoate---CoA ligase: D6T69_11435.
6) 2-Succinylbenzoyl-CoA <=> 1,4-Dihydroxy-2-naphthoyl-CoA. 2-Succinylbenzoyl-CoA <=> 1,4-Dihydroxy-2-naphthoyl-CoA + H2O (R07263, EC 4.1.3.36). Catalysed by naphthoate synthase: D6T69_13090.
7) 1,4-Dihydroxy-2-naphthoyl-CoA <=> 1,4-Dihydroxy-2-naphthoate. 1,4-Dihydroxy-2-naphthoyl-CoA + H2O <=> 1,4-Dihydroxy-2-naphthoate + CoA (R07262, EC 3.1.2.28). Catalysed by 1,4-dihydroxy-2-naphthoyl-CoA hydrolase: D6T69_12810.
8) 1,4-Dihydroxy-2-naphthoate + all-trans-Polyprenyl diphosphate <=> Demethylmenaquinol. all-trans-Polyprenyl diphosphate + 1,4-Dihydroxy-2-naphthoate <=> Demethylmenaquinol + Diphosphate + CO2 (R10757, EC 2.5.1.74). Catalysed by 1,4-dihydroxy-2-naphthoate polyprenyltransferase: menA (D6T69_11460).
9) Demethylmenaquinol <=> Menaquinol. Demethylmenaquinol + S-Adenosyl-L-methionine <=> Menaquinol + S-Adenosyl-L-homocysteine (R09736, EC 2.1.1.163). Catalysed by demethylmenaquinone methyltransferase / 2-methoxy-6-polyprenyl-1,4-benzoquinol methylase: ubiE (D6T69_05125).

[Siroheme biosynthesis, glutamyl-tRNA => siroheme (module M00846, partly present)]
1) L-Glutamyl-tRNA(Glu) <=> (S)-4-Amino-5-oxopentanoate. Reaction R04109 (hemA), as in step 2 of module M00121.
2) (S)-4-Amino-5-oxopentanoate <=> 5-Aminolevulinate. Reaction R02272 (hemL), as in step 3 of module M00121.
3) 5-Aminolevulinate <=> Porphobilinogen. Reaction R00036 (hemB), as in step 4 of module M00121.
4) Porphobilinogen <=> Hydroxymethylbilane. Reaction R00084 (D6T69_07410), as in step 5 of module M00121.
5) Hydroxymethylbilane <=> Uroporphyrinogen III. Reaction R03165 (D6T69_01540), as in step 6 of module M00121.
6) Uroporphyrinogen III <=> Precorrin 2. 2 S-Adenosyl-L-methionine + Uroporphyrinogen III <=> 2 S-Adenosyl-L-homocysteine + Precorrin 2 (R03194, EC 2.1.1.107). Catalysed by uroporphyrin-III C-methyltransferase: cobA (D6T69_08825).
7) Precorrin 2 <=> Sirohydrochlorin. Precorrin 2 + NAD+ <=> Sirohydrochlorin + NADH + H+ (R03947, EC 1.3.1.76). Catalysed by precorrin-2 dehydrogenase: D6T69_08830.
8) Sirohydrochlorin <=> Siroheme. Reaction R02864. No gene is listed for this step.

[Shikimate pathway, phosphoenolpyruvate + erythrose-4P => chorismate (module M00022, partly present)]
1) Phosphoenolpyruvate + D-Erythrose 4-phosphate <=> 2-Dehydro-3-deoxy-D-arabino-heptonate 7-phosphate. Reaction R01826. No gene is listed for this step.
2) 2-Dehydro-3-deoxy-D-arabino-heptonate 7-phosphate <=> 3-Dehydroquinate. 2-Dehydro-3-deoxy-D-arabino-heptonate 7-phosphate <=> 3-Dehydroquinate + Orthophosphate (R03083, EC 4.2.3.4). Catalysed by 3-dehydroquinate synthase: aroB (D6T69_10300).
3) 3-Dehydroquinate <=> 3-Dehydroshikimate. 3-Dehydroquinate <=> 3-Dehydroshikimate + H2O (R03084, EC 4.2.1.10). Catalysed by 3-dehydroquinate dehydratase II: aroQ (D6T69_09465).
4) 3-Dehydroshikimate <=> Shikimate. Reaction R02413. No gene is listed for this step.
5) Shikimate <=> Shikimate 3-phosphate. ATP + Shikimate <=> ADP + Shikimate 3-phosphate (R02412, EC 2.7.1.71). Catalysed by shikimate kinase: D6T69_09620.
6) Shikimate 3-phosphate <=> 5-O-(1-Carboxyvinyl)-3-phosphoshikimate. Phosphoenolpyruvate + Shikimate 3-phosphate <=> Orthophosphate + 5-O-(1-Carboxyvinyl)-3-phosphoshikimate (R03460, EC 2.5.1.19). Catalysed by 3-phosphoshikimate 1-carboxyvinyltransferase: D6T69_15345.
7) 5-O-(1-Carboxyvinyl)-3-phosphoshikimate <=> Chorismate. 5-O-(1-Carboxyvinyl)-3-phosphoshikimate <=> Chorismate + Orthophosphate (R01714, EC 4.2.3.5). Catalysed by chorismate synthase: D6T69_13245.

[Pantothenate biosynthesis, valine/L-aspartate => pantothenate (module M00119, partly present)]
1) L-Valine <=> 3-Methyl-2-oxobutanoic acid. Reaction R01214 (D6T69_11135, D6T69_12675, D6T69_15445), as in step 5 of module M00019.
2) 3-Methyl-2-oxobutanoic acid <=> 2-Dehydropantoate. 5,10-Methylenetetrahydrofolate + 3-Methyl-2-oxobutanoic acid + H2O <=> Tetrahydrofolate + 2-Dehydropantoate (R01226, EC 2.1.2.11). Catalysed by 3-methyl-2-oxobutanoate hydroxymethyltransferase: panB (D6T69_01200).
3) 2-Dehydropantoate <=> (R)-Pantoate. Reaction R02472. No gene is listed for this step.
4) New starting compound: L-Aspartate <=> beta-Alanine. L-Aspartate <=> beta-Alanine + CO2 (R00489, EC 4.1.1.11). Catalysed by aspartate 1-decarboxylase: D6T69_03650.
5) (R)-Pantoate + beta-Alanine <=> Pantothenate. ATP + (R)-Pantoate + beta-Alanine <=> AMP + Diphosphate + Pantothenate (R02473, EC 6.3.2.1). Catalysed by pantoate--beta-alanine ligase: D6T69_03645.

[C5 isoprenoid biosynthesis, mevalonate pathway (module M00095, partly present)]
1) Acetyl-CoA <=> Acetoacetyl-CoA. 2 Acetyl-CoA <=> CoA + Acetoacetyl-CoA (R00238, EC 2.3.1.16, 2.3.1.9). Catalysed by acetyl-CoA C-acetyltransferase: D6T69_06775; acetyl-CoA acyltransferase: D6T69_06105.
2) Acetoacetyl-CoA + Acetyl-CoA <=> (S)-3-Hydroxy-3-methylglutaryl-CoA. Reaction R01978. No gene is listed for this step.
3) (S)-3-Hydroxy-3-methylglutaryl-CoA <=> (R)-Mevalonate. Reaction R02082. No gene is listed for this step.
4) (R)-Mevalonate <=> (R)-5-Phosphomevalonate. ATP + (R)-Mevalonate <=> ADP + (R)-5-Phosphomevalonate (R02245, EC 2.7.1.36). Catalysed by mevalonate kinase: D6T69_05235.
5) (R)-5-Phosphomevalonate <=> (R)-5-Diphosphomevalonate. Reaction R03245. No gene is listed for this step.
6) (R)-5-Diphosphomevalonate <=> Isopentenyl diphosphate. ATP + (R)-5-Diphosphomevalonate <=> ADP + Orthophosphate + Isopentenyl diphosphate + CO2 (R01121, EC 4.1.1.33). Catalysed by diphosphomevalonate decarboxylase: D6T69_05245.
7) Isopentenyl diphosphate <=> Dimethylallyl diphosphate (R01123, EC 5.3.3.2). Catalysed by isopentenyl-diphosphate Delta-isomerase: D6T69_10665, D6T69_11605.

[Ornithine-ammonia cycle (module M00978, partly present)]
1) Ammonia <=> L-Glutamine. ATP + L-Glutamate + Ammonia <=> ADP + Orthophosphate + L-Glutamine (R00253, EC 6.3.1.2). Catalysed by glutamine synthetase: D6T69_14265, D6T69_14270.
2) L-Glutamine <=> Carbamoyl phosphate. 2 ATP + L-Glutamine + HCO3- + H2O <=> 2 ADP + Orthophosphate + L-Glutamate + Carbamoyl phosphate (R00575, EC 6.3.5.5). Catalysed by carbamoyl-phosphate synthase large subunit: D6T69_09005; carbamoyl-phosphate synthase small subunit: D6T69_13775.
3) Carbamoyl phosphate <=> L-Citrulline. Reaction R01398. No gene is listed for this step.
4) L-Citrulline <=> N-(L-Arginino)succinate. ATP + L-Citrulline + L-Aspartate <=> AMP + Diphosphate + N-(L-Arginino)succinate (R01954, EC 6.3.4.5). Catalysed by argininosuccinate synthase: argG (D6T69_11145).
5) N-(L-Arginino)succinate <=> L-Arginine. N-(L-Arginino)succinate <=> Fumarate + L-Arginine (R01086, EC 4.3.2.1). Catalysed by argininosuccinate lyase: argH (D6T69_11180).
6) L-Arginine <=> CO2 + Ammonia. Reaction R13308. No gene is listed for this step.

[Phenylalanine biosynthesis, chorismate => phenylpyruvate => phenylalanine (module M00024, partly present)]
1) Chorismate <=> Prephenate (R01715, EC 5.4.99.5). Catalysed by chorismate mutase: D6T69_15615.
2) Prephenate <=> Phenylpyruvate. Prephenate <=> Phenylpyruvate + H2O + CO2 (R01373, EC 4.2.1.51). Catalysed by prephenate dehydratase: D6T69_15595.
3) Phenylpyruvate <=> L-Phenylalanine. L-Phenylalanine + 2-Oxoglutarate <=> Phenylpyruvate + L-Glutamate (R00694, EC 2.6.1.1, 2.6.1.9). Catalysed by aspartate aminotransferase: D6T69_04025, D6T69_08165; histidinol-phosphate aminotransferase: hisC.

[Zeaxanthin biosynthesis, lycopene => beta-carotene => zeaxanthin (module M01045, partly present)]
1) Lycopene <=> gamma-Carotene. Reaction R05341. No gene is listed for this step.
2) gamma-Carotene <=> beta-Carotene. Reaction R03824. No gene is listed for this step.
3) beta-Carotene <=> beta-Cryptoxanthin. beta-Carotene + 2 Reduced ferredoxin + H+ + Oxygen <=> beta-Cryptoxanthin + 2 Oxidized ferredoxin + H2O (R07558, EC 1.14.15.24). Catalysed by beta-carotene 3-hydroxylase: D6T69_00305.
4) beta-Cryptoxanthin <=> Zeaxanthin. beta-Cryptoxanthin + 2 Reduced ferredoxin + H+ + Oxygen <=> Zeaxanthin + 2 Oxidized ferredoxin + H2O (R07559, EC 1.14.15.24). Catalysed by beta-carotene 3-hydroxylase: D6T69_00305.

[Further reactions]
3-Oxo-OPC8-CoA <=> OPC6-CoA. OPC6-CoA + Acetyl-CoA <=> CoA + 3-Oxo-OPC8-CoA (R07891, EC 2.3.1.16). Catalysed by acetyl-CoA acyltransferase: D6T69_06105.
3-Oxo-OPC6-CoA <=> OPC4-CoA. OPC4-CoA + Acetyl-CoA <=> CoA + 3-Oxo-OPC6-CoA (R07895, EC 2.3.1.16). Catalysed by acetyl-CoA acyltransferase: D6T69_06105.
3-Oxo-OPC4-CoA <=> (+)-7-Isojasmonic acid CoA. (+)-7-Isojasmonic acid CoA + Acetyl-CoA <=> CoA + 3-Oxo-OPC4-CoA (R07899, EC 2.3.1.16). Catalysed by acetyl-CoA acyltransferase: D6T69_06105.
(S)-3-Hydroxy-3-methylglutaryl-CoA <=> (R)-Mevalonate. (R)-Mevalonate + CoA + 2 NAD+ <=> (S)-3-Hydroxy-3-methylglutaryl-CoA + 2 NADH + 2 H+ (R02081, EC 1.1.1.88). Catalysed by hydroxymethylglutaryl-CoA reductase: D6T69_05300.
Glycine <=> L-Serine. 5,10-Methylenetetrahydrofolate + Glycine + H2O <=> Tetrahydrofolate + L-Serine (R00945, EC 2.1.2.1). Catalysed by glycine hydroxymethyltransferase: D6T69_09700.
